Valine, leucine, and isoleucine metabolism in Salmonella enterica subsp enterica serovar Enteritidis str 648901 6 18
Subsystem of AGORA2 Salmonella enterica subsp enterica serovar Enteritidis str 648901 6 18, a genome-scale metabolic model of Salmonella enterica subsp enterica serovar Enteritidis str 648901 6 18, version 2.01. It holds 34 reactions and 40 genes.

1. acyl-CoA dehydrogenase (Isobutiryl-CoA) (ACOADH2), EC 1.3.8.1
   2 isobutyryl-CoA(4-) + O2 -> 2 2-Methylprop-2-enoyl-CoA + 2 H2O  (cytosol)
   Genes: SEEE1616_RS32675

2. 2-Methylpropanoyl-coa[c]:(acceptor) 2,3-oxidoreductase (IBCOAMPO), EC 1.3.8.1, 1.3.8.7, 1.3.99.12
   FAD + isobutyryl-CoA(4-) <-> 2-Methylprop-2-enoyl-CoA + FADH2  (cytosol)
   Genes: SEEE1616_RS40110

3. (2S)-alpha-Leucine 2,3-aminomutase (ALAM)
   L-leucine <-> (3R)-beta-Leucine  (cytosol)
   Genes: SEEE1616_RS35640

4. dihydroxy-acid dehydratase (2,3-dihydroxy-3-methylbutanoate) (DHAD1), EC 4.2.1.9
   (R)-2,3-Dihydroxy-3-methylbutanoate -> 3-methyl-2-oxobutanoate + H2O  (cytosol)
   Genes: 984230.3.717.peg or 984230.3.899.peg

5. 3-methyl-2-oxobutanoate synthase (3MOBS), EC 2.3.3.13, 4.1.3.12
   3-Carboxy-3-hydroxy-4-methylpentanoate + CoA + H+ <-> 3-methyl-2-oxobutanoate + Acetyl-CoA + H2O  (cytosol)
   Genes: 984230.3.2089.peg

6. Valine Transaminase (VALTA), EC 2.6.1.42, 2.6.1.6
   2-Oxoglutarate + L-valine <-> 3-methyl-2-oxobutanoate + L-glutamate  (cytosol)
   Genes: 984230.3.718_18.peg

7. Valine-pyruvate aminotransferase, reversible (VPAMTr), EC 2.6.1.66
   Pyruvate + L-valine <-> 3-methyl-2-oxobutanoate + L-alanine  (cytosol)
   Genes: 984230.3.751.peg

8. Isoleucine Transaminase (ILETA), EC 2.6.1.42
   2-Oxoglutarate + L-isoleucine <-> 3-methyl-2-oxopentanoate + L-glutamate  (cytosol)
   Genes: 984230.3.718_18.peg

9. 2-oxoisovalerate dehydrogenase (acylating; 3-methyl-2-oxopentanoate) (OIVD3), EC 1.2.1.25
   3-methyl-2-oxopentanoate + CoA + NAD+ -> 2-methylbutanoyl-CoA(4-) + CO2 + NADH  (cytosol)

10. (S)-2-methylbutanoyl-coa[c]:acceptor 2,3-oxidoreductase (2MECOAOX), EC 1.3.8.1, 1.3.8.7, 1.3.99.12
   2-methylbutanoyl-CoA(4-) + FAD <-> 2-methylcrotonoyl-CoA(4-) + FADH2  (cytosol)
   Genes: SEEE1616_RS40110

11. (S)-2-methylbutanoyl-CoA:oxygen 2,3-oxidoreductase (ACOAD20), EC 1.3.8.1
   2 2-methylbutanoyl-CoA(4-) + O2 -> 2 2-methylcrotonoyl-CoA(4-) + 2 H2O  (cytosol)
   Genes: SEEE1616_RS32675

12. Leucine Transaminase (LEUTA), EC 2.6.1.42, 2.6.1.6, 2.6.1.67
   2-Oxoglutarate + L-leucine <-> 4-methyl-2-oxopentanoate + L-glutamate  (cytosol)
   Genes: 984230.3.718_18.peg

13. 2-oxoisovalerate dehydrogenase (acylating; 4-methyl-2-oxopentaoate) (OIVD1r), EC 1.2.1.25
   4-methyl-2-oxopentanoate + CoA + NAD+ <-> CO2 + Isovaleryl-CoA + NADH  (cytosol)

14. 3 hydroxyisobutyrate dehydrogenase (HIBD), EC 1.1.1.31
   3-hydroxy-2-methylpropanoate + NAD+ -> 2-methyl-3-oxopropanoate + H+ + NADH  (cytosol)
   Genes: SEEE1616_RS44060 or SEEE1616_RS33930

15. (2R,3S)-3-methylmalate:NAD+ oxidoreductase (IPMD2)
   D-erythro-3-Methylmalate + NAD+ -> 2-Oxobutanoate + CO2 + NADH  (cytosol)
   Genes: 984230.3.2090.peg

16. (S)-2-Aceto-2-hydroxybutanoate pyruvate-lyase (carboxylating) (ACHBPL), EC 2.2.1.6
   2-Oxobutanoate + Hydroxy ethyl Thiamin diphosphate <-> (S)-2-Aceto-2-hydroxybutanoate + Thiamine diphosphate  (cytosol)
   Genes: 984230.3.2085_7.peg or 984230.3.2086_6.peg or 984230.3.4119_7.peg or 984230.3.4120_6.peg or 984230.3.719_7.peg or 984230.3.720_6.peg

17. (S)-2-Aceto-2-hydroxybutanoate isomerase (2AHBUTI), EC 1.1.1.86, 5.4.99.3
   (S)-2-Aceto-2-hydroxybutanoate <-> (R)-3-Hydroxy-3-methyl-2-oxopentanoate  (cytosol)
   Genes: (SEEE1616_RS34615 or WP_000024943.1) or (SEEE1616_RS34615 or WP_000024943.1)

18. (R)-2,3-Dihydroxy-3-methylpentanoate:NADP+ oxidoreductase (23DHMPO), EC 1.1.1.86
   (R)-2,3-Dihydroxy-3-methylpentanoate + NADP+ <-> (R)-3-Hydroxy-3-methyl-2-oxopentanoate + H+ + NADPH  (cytosol)
   Genes: (WP_000024943.1 or SEEE1616_RS34615) or (WP_000024943.1 or SEEE1616_RS34615)

19. ketol-acid reductoisomerase (2-Acetolactate) (KARA2), EC 1.1.1.86
   (S)-2-Aceto-2-hydroxybutanoate + H+ + NADPH <-> (R)-2,3-Dihydroxy-3-methylpentanoate + NADP+  (cytosol)
   Genes: 984230.3.712.peg

20. Dihydroxy-acid dehydratase (2,3-dihydroxy-3-methylpentanoate) (DHAD2), EC 4.2.1.9
   (R)-2,3-Dihydroxy-3-methylpentanoate -> 3-methyl-2-oxopentanoate + H2O  (cytosol)
   Genes: 984230.3.717.peg or 984230.3.899.peg

21. pyruvatethiamin diphosphate acetaldehydetransferase (ACLS_a), EC 2.2.1.6
   H+ + Pyruvate + Thiamine diphosphate -> CO2 + Hydroxy ethyl Thiamin diphosphate  (cytosol)
   Genes: SEEE1616_RS28810 or ((SEEE1616_RS29980 or SEEE1616_RS34655 or SEEE1616_RS40700) and (SEEE1616_RS34650 or SEEE1616_RS29985 or SEEE1616_RS40705 or WP_001563086.1)) or (SEEE1616_RS30480 or WP_000003851.1) or WP_000168439.1 or SEEE1616_RS28810

22. 2-Acetolactate pyruvate-lyase (carboxylating) (ACLS_b), EC 2.2.1.6
   (S)-2-Acetolactate + Thiamine diphosphate <-> Hydroxy ethyl Thiamin diphosphate + Pyruvate  (cytosol)
   Genes: 984230.3.2085_7.peg or 984230.3.2086_6.peg or 984230.3.4119_7.peg or 984230.3.4120_6.peg or 984230.3.719_7.peg or 984230.3.720_6.peg

23. acetolactate synthase (ACLS), EC 2.2.1.6
   H+ + 2 Pyruvate -> (S)-2-Acetolactate + CO2  (cytosol)
   Genes: WP_000168439.1

24. (S)-2-Acetolactate isomerase (ALACI), EC 5.4.99.3, 1.1.1.86
   (S)-2-Acetolactate <-> 2-Oxo-3-hydroxyisovalerate  (cytosol)
   Genes: 984230.3.712.peg

25. ketol-acid reductoisomerase (2,3-dihydroxy-3-methylbutanoate) (KARA3), EC 1.1.1.86
   (R)-2,3-Dihydroxy-3-methylbutanoate + NADP+ <-> 2-Oxo-3-hydroxyisovalerate + H+ + NADPH  (cytosol)
   Genes: 984230.3.712.peg

26. ketol-acid reductoisomerase (2,3-dihydroxy-3-methylbutanoate) (KARA1), EC 1.1.1.86
   (R)-2,3-Dihydroxy-3-methylbutanoate + NADP+ <-> (S)-2-Acetolactate + H+ + NADPH  (cytosol)
   Genes: 984230.3.712.peg

27. Lipoamide synthase (LPAMS), EC 1.2.4.1
   S-Acetyldihydrolipoamide + Thiamine diphosphate -> Hydroxy ethyl Thiamin diphosphate + lipoamide  (cytosol)
   Genes: SEEE1616_RS30480 or WP_000003851.1

28. 3-isopropylmalate dehydrogenase (EC 1.1.1.85) (IPMDr)
   3-Carboxy-2-hydroxy-4-methylpentanoate + NAD+ <-> 3-Carboxy-4-methyl-2-oxopentanoate + H+ + NADH  (cytosol)
   Genes: 984230.3.2090.peg

29. 2-Oxo-4-methyl-3-carboxypentanoate decarboxylation (OMCDC), EC 1.1.1.85
   3-Carboxy-4-methyl-2-oxopentanoate + H+ -> 4-methyl-2-oxopentanoate + CO2  (cytosol)

30. 3-isopropylmalate dehydratase (IPPMIa), EC 4.2.1.33
   3-Carboxy-2-hydroxy-4-methylpentanoate <-> 2-Isopropylmaleate + H2O  (cytosol)
   Genes: 984230.3.1305_15.peg or 984230.3.1306_16.peg or 984230.3.2091_15.peg or 984230.3.2092_16.peg

31. 2-isopropylmalate hydratase (IPPMIb), EC 4.2.1.33
   2-Isopropylmaleate + H2O <-> 3-Carboxy-3-hydroxy-4-methylpentanoate  (cytosol)
   Genes: 984230.3.1305_15.peg or 984230.3.1306_16.peg or 984230.3.2091_15.peg or 984230.3.2092_16.peg

32. 2-Methylacetyl-CoA thiolase (MACCOAT), EC 2.3.1.16
   2-methylacetoacetyl-CoA(4-) + CoA -> Acetyl-CoA + Propanoyl-CoA  (cytosol)
   Genes: SEEE1616_RS44055 or WP_000438783.1 or SEEE1616_RS33935 or WP_001248128.1

33. (2R,3S)-2-methylmalyl-CoA hydro-lyase (2-methylfumaryl-CoA-forming) (MMCOAHL)
   L-erythro-3-Methylmalyl-CoA <-> H2O + H+ + Mesaconyl-CoA  (cytosol)
   Genes: SEEE1616_RS33930 or SEEE1616_RS44060

34. methylmalonate-semialdehyde dehydrogenase (propanol) (MMSAD2), EC 1.2.1.27
   CoA + NAD+ + Propanal -> H+ + NADH + Propanoyl-CoA  (cytosol)
   Genes: SEEE1616_RS33135

Genes: WP_000024943.1, SEEE1616_RS34615, SEEE1616_RS40110, 984230.3.2089.peg, 984230.3.2085_7.peg, 984230.3.2086_6.peg, 984230.3.4119_7.peg, 984230.3.4120_6.peg, 984230.3.719_7.peg, 984230.3.720_6.peg, WP_000168439.1, SEEE1616_RS28810, SEEE1616_RS29980, SEEE1616_RS34655, SEEE1616_RS40700, SEEE1616_RS34650, SEEE1616_RS29985, SEEE1616_RS40705, WP_001563086.1, SEEE1616_RS30480, WP_000003851.1, SEEE1616_RS32675, 984230.3.712.peg, SEEE1616_RS35640, 984230.3.717.peg, 984230.3.899.peg, SEEE1616_RS44060, SEEE1616_RS33930, 984230.3.718_18.peg, 984230.3.2090.peg, 984230.3.1305_15.peg, 984230.3.1306_16.peg, 984230.3.2091_15.peg, 984230.3.2092_16.peg, SEEE1616_RS44055, WP_000438783.1, SEEE1616_RS33935, WP_001248128.1, SEEE1616_RS33135, 984230.3.751.peg